Pathway: Ascorbate and aldarate metabolism - Psychrobacter sp. PAMC27889
KEGG pathway psyp00053
Organism: Psychrobacter sp. PAMC27889 (Prokaryotes > Bacteria > other Gammaproteobacteria > Psychrobacter)
Derived from the reference map by orthology, which does not show that the pathway is active here.
Only part of this genome's gene assignments is listed here.
Class: Metabolism > Carbohydrate metabolism

UDP-GlcA/GalA biosynthesis, UDP-Glc => UDP-GlcA => UDP-GalA (module M00999, complete in this genome)
1) UDP-glucose => UDP-glucuronate. UDP-glucose + H2O + 2 NAD+ <=> UDP-glucuronate + 2 NADH + 2 H+ (R00286, EC 1.1.1.22). Catalysed by UDPglucose 6-dehydrogenase: E5677_07680, E5677_12750.
2) UDP-glucuronate <=> UDP-D-galacturonate (R01385, EC 5.1.3.6). Catalysed by UDP-glucuronate 4-epimerase: E5677_07685.

Further reactions
- D-Glucuronolactone <=> D-Glucarate. D-Glucuronolactone + NAD+ + 2 H2O <=> D-Glucarate + NADH + H+ (R02957, EC 1.2.1.3). Catalysed by aldehyde dehydrogenase (NAD+): E5677_03320, E5677_03370, E5677_05700.
- 2,5-Dioxopentanoate <=> 2-Oxoglutarate. 2,5-Dioxopentanoate + NADP+ + H2O <=> 2-Oxoglutarate + NADPH + H+ (R00264, EC 1.2.1.26, 1.2.1.3). Catalysed by aldehyde dehydrogenase (NAD+): E5677_03320, E5677_03370, E5677_05700; 2,5-dioxopentanoate dehydrogenase: E5677_03430, E5677_03460.
- L-Arabinono-1,4-lactone <=> L-Arabinonate. L-Arabinono-1,4-lactone + H2O <=> L-Arabinonate (R02526, EC 3.1.1.15). Catalysed by L-arabinonolactonase: E5677_06080.
- L-Arabinonate <=> 2-Dehydro-3-deoxy-L-arabinonate. L-Arabinonate <=> 2-Dehydro-3-deoxy-L-arabinonate + H2O (R02522, EC 4.2.1.25). Catalysed by L-arabonate dehydrase: E5677_03470.

Modules complete in this genome
- UDP-GlcA/GalA biosynthesis, UDP-Glc => UDP-GlcA => UDP-GalA (M00999)
